One subsystem of Leptospira_interrogans_serovar_Lai_str._56601_SEED_model (yw595/SEED), a genome-scale metabolic model of Leptospira interrogans serovar Lai str. 56601: 4 reactions and 4 genes.

- L-Alanine + H+ + Pimeloyl-CoA -> CoA + CO2 + 8-Amino-7-oxononanoate in the cytosol. 6-Carboxyhexanoyl-CoA:L-alanine C-carboxyhexanoyltransferase (EC 2.3.1.47), encoded by peg.2140.
- S-Adenosyl-L-methionine + 8-Amino-7-oxononanoate <-> 7-8-Diaminononanoate + S-Adenosyl-4-methylthio-2-oxobutanoate in the cytosol. S-Adenosyl-L-methionine:8-amino-7-oxononanoate aminotransferase (EC 2.6.1.62), encoded by peg.2142.
- ATP + CO2 + 7-8-Diaminononanoate -> ADP + Phosphate + 3 H+ + Dethiobiotin in the cytosol. 7,8-Diaminononanoate:carbon-dioxide cyclo-ligase (EC 6.3.3.3), encoded by peg.2141.
- PPi + Biotinyl-5-AMP -> ATP + H+ + BIOT in the cytosol. Biotin:CoA ligase (AMP-forming) (EC 6.2.1.11), encoded by peg.832.

Genes: peg.2141, peg.2142, peg.2140, peg.832

Subsystem: Biotin biosynthesis